One subsystem of AGORA2 Enterococcus faecalis B878, a genome-scale metabolic model of Enterococcus faecalis B878, version 2.01: 12 reactions and 6 genes.

1. 1-deoxy-D-xylulose 5-phosphate synthase, EC 4.1.3.37
   Glyceraldehyde 3-phosphate + proton + Pyruvate → Carbon dioxide + 1-deoxy-D-xylulose 5-phosphate  (cytosol)

2. 1-deoxy-D-xylulose reductoisomerase, EC 1.1.1.267
   1-deoxy-D-xylulose 5-phosphate + proton + Nicotinamide adenine dinucleotide phosphate - reduced → 2-C-methyl-D-erythritol 4-phosphate + Nicotinamide adenine dinucleotide phosphate  (cytosol)

3. 2-C-methyl-D-erythritol 4-phosphate cytidylyltransferase, EC 2.7.7.60
   2-C-methyl-D-erythritol 4-phosphate + CTP + proton → 4-(cytidine 5-diphospho)-2-C-methyl-D-erythritol + Diphosphate  (cytosol)
   Genes: SAY_RS13305

4. 4-(cytidine 5-diphospho)-2-C-methyl-D-erythritol kinase, EC 2.7.1.148
   4-(cytidine 5-diphospho)-2-C-methyl-D-erythritol + ATP → 2-phospho-4-(cytidine 5-diphospho)-2-C-methyl-D-erythritol + ADP + proton  (cytosol)
   Genes: SAY_RS18535

5. 2-C-methyl-D-erythritol 2,4-cyclodiphosphate synthase, EC 4.6.1.12
   2-phospho-4-(cytidine 5-diphospho)-2-C-methyl-D-erythritol → 2-C-methyl-D-erythritol 2,4-cyclodiphosphate + CMP  (cytosol)
   Genes: SAY_RS18490

6. 2C-methyl-D-erythritol 2,4 cyclodiphosphate dehydratase, EC 1.17.7.1
   2-C-methyl-D-erythritol 2,4-cyclodiphosphate + Nicotinamide adenine dinucleotide - reduced → 1-hydroxy-2-methyl-2-(E)-butenyl 4-diphosphate + Water + Nicotinamide adenine dinucleotide  (cytosol)

7. 1-hydroxy-2-methyl-2-(E)-butenyl 4-diphosphate reductase (dmpp), EC 1.17.1.2
   1-hydroxy-2-methyl-2-(E)-butenyl 4-diphosphate + proton + Nicotinamide adenine dinucleotide - reduced → Dimethylallyl diphosphate + Water + Nicotinamide adenine dinucleotide  (cytosol)

8. geranylgeranyltranstransferase, EC 2.5.1.81
   2-trans,6-trans,10-trans-geranylgeranyl diphosphate(3-) + Isopentenyl diphosphate → all-trans-Pentaprenyl diphosphate + Diphosphate  (cytosol)
   Genes: (SAY_RS12725 or SAY_RS18070) or SAY_RS18065

9. trans-pentaprenyltranstransferase, EC 2.5.1.90
   Isopentenyl diphosphate + all-trans-Pentaprenyl diphosphate → all-trans-Hexaprenyl diphosphate + Diphosphate  (cytosol)
   Genes: (SAY_RS18070 or SAY_RS12725) or SAY_RS18065

10. trans-hexaprenyltranstransferase, EC 2.5.1.30
   all-trans-Hexaprenyl diphosphate + Isopentenyl diphosphate → all-trans-Heptaprenyl diphosphate + Diphosphate  (cytosol)
   Genes: (SAY_RS12725 or SAY_RS18070) and SAY_RS18065

11. all-trans-Heptaprenyltransferase, EC 2.5.1.90
   all-trans-Heptaprenyl diphosphate + Isopentenyl diphosphate → all-trans-Octaprenyl diphosphate + Diphosphate  (cytosol)

12. prenyl transferase, EC 2.5.1.30
   Farnesyl diphosphate + 4 Isopentenyl diphosphate → all-trans-Heptaprenyl diphosphate + 4 Diphosphate  (cytosol)

Genes: SAY_RS18535, SAY_RS12725, SAY_RS18070, SAY_RS18065, SAY_RS18490, SAY_RS13305

Subsystem: Terpenoid backbone biosynthesis